A KEGG organism pathway
Organism: Segatella baroniae (Prokaryotes > Bacteria > Bacteroidota > Segatella)
The steps and any description are KEGG's general ones. This genome's genes are matched to them by orthology.
Only part of this genome's gene assignments is listed here. (part 4 of 4)

[Further reactions]
  Guanosine 3',5'-bis(diphosphate) <=> GDP. Guanosine 3',5'-bis(diphosphate) + H2O <=> GDP + Diphosphate (R00336, EC 3.1.7.2). Catalysed by GTP diphosphokinase / guanosine-3',5'-bis(diphosphate) 3'-diphosphatase: L6469_02560.
  GDP <=> GTP. GTP + Pyruvate <=> GDP + Phosphoenolpyruvate (R00430, EC 2.7.1.40). Catalysed by pyruvate kinase: pyk.
  Guanine <=> GMP. GMP + Diphosphate <=> Guanine + 5-Phospho-alpha-D-ribose 1-diphosphate (R01229, EC 2.4.2.22, 2.4.2.8). Catalysed by hypoxanthine phosphoribosyltransferase: hpt (L6469_07845); xanthine phosphoribosyltransferase: xpt (L6469_03530).
  Xanthine <=> Xanthosine 5'-phosphate. Xanthosine 5'-phosphate + Diphosphate <=> Xanthine + 5-Phospho-alpha-D-ribose 1-diphosphate (R02142, EC 2.4.2.22, 2.4.2.8). Catalysed by hypoxanthine phosphoribosyltransferase: hpt; xanthine phosphoribosyltransferase: xpt.
  Xanthosine 5'-phosphate <=> Xanthosine. Xanthosine 5'-phosphate + H2O <=> Xanthosine + Orthophosphate (R02719, EC 3.1.3.5). Catalysed by 5'/3'-nucleotidase: surE.
  Xanthosine <=> Xanthine. Xanthosine + Orthophosphate <=> Xanthine + alpha-D-Ribose 1-phosphate (R02297, EC 2.4.2.1). Catalysed by purine-nucleoside phosphorylase: deoD.
  dGTP <=> Deoxyguanosine. dGTP + H2O <=> Deoxyguanosine + Triphosphate (R01856, EC 3.1.5.1). Catalysed by dGTPase: dgt (L6469_08450).
  Deoxyguanosine <=> dGMP. dGMP + H2O <=> Deoxyguanosine + Orthophosphate (R01968, EC 3.1.3.5). Catalysed by 5'/3'-nucleotidase: surE.
  Deoxyguanosine <=> Guanine. Deoxyguanosine + Orthophosphate <=> Guanine + 2-Deoxy-D-ribose 1-phosphate (R01969, EC 2.4.2.1). Catalysed by purine-nucleoside phosphorylase: deoD.
  Tetrahydrofolate <=> 10-Formyltetrahydrofolate. 10-Formyltetrahydrofolate + H2O <=> Formate + Tetrahydrofolate (R00944, EC 3.5.1.10). Catalysed by formyltetrahydrofolate deformylase: purU (L6469_01580).
  Tetrahydrofolate <=> 10-Formyltetrahydrofolate. L-Methionyl-tRNA + 10-Formyltetrahydrofolate <=> Tetrahydrofolate + N-Formylmethionyl-tRNA (R03940, EC 2.1.2.9). Catalysed by methionyl-tRNA formyltransferase: fmt (L6469_00640).
  Adenosine <=> Adenine. Adenosine + Orthophosphate <=> Adenine + alpha-D-Ribose 1-phosphate (R01561, EC 2.4.2.1). Catalysed by purine-nucleoside phosphorylase: deoD; purine-nucleoside/S-methyl-5'-thioadenosine phosphorylase / adenosine deaminase: pgeF.
  AMP <=> Adenine. AMP + Diphosphate <=> Adenine + 5-Phospho-alpha-D-ribose 1-diphosphate (R00190, EC 2.4.2.7). Catalysed by adenine phosphoribosyltransferase: L6469_08915.
  dATP <=> dADP. dATP + Pyruvate <=> dADP + Phosphoenolpyruvate (R01138, EC 2.7.1.40). Catalysed by pyruvate kinase: pyk.
  dAMP <=> Deoxyadenosine. dAMP + H2O <=> Deoxyadenosine + Orthophosphate (R02088, EC 3.1.3.5). Catalysed by 5'/3'-nucleotidase: surE.
  Deoxyadenosine <=> Adenine. Deoxyadenosine + Orthophosphate <=> Adenine + 2-Deoxy-D-ribose 1-phosphate (R02557, EC 2.4.2.1). Catalysed by purine-nucleoside phosphorylase: deoD.
  dAMP <=> Deoxyadenosine. ATP + Deoxyadenosine <=> ADP + dAMP (R02089, EC 2.7.1.76). Catalysed by deoxyadenosine/deoxycytidine kinase: L6469_06130, L6469_06135.
  1-(5'-Phosphoribosyl)-5-amino-4-imidazolecarboxamide <=> 5-Amino-4-imidazolecarboxyamide. 1-(5'-Phosphoribosyl)-5-amino-4-imidazolecarboxamide + Diphosphate <=> 5-Amino-4-imidazolecarboxyamide + 5-Phospho-alpha-D-ribose 1-diphosphate (R04378, EC 2.4.2.7). Catalysed by adenine phosphoribosyltransferase: L6469_08915.
  Hypoxanthine <=> Deoxyinosine. Deoxyinosine + Orthophosphate <=> Hypoxanthine + 2-Deoxy-D-ribose 1-phosphate (R02748, EC 2.4.2.1). Catalysed by purine-nucleoside phosphorylase: deoD.
  IMP <=> Hypoxanthine. IMP + Diphosphate <=> Hypoxanthine + 5-Phospho-alpha-D-ribose 1-diphosphate (R01132, EC 2.4.2.8). Catalysed by hypoxanthine phosphoribosyltransferase: hpt.
  Dimethylallyl diphosphate <=> tRNA containing 6-isopentenyladenosine. Dimethylallyl diphosphate + tRNA adenine <=> Diphosphate + tRNA containing 6-isopentenyladenosine (R01122, EC 2.5.1.75). Catalysed by tRNA dimethylallyltransferase: miaA (L6469_00500), miaA (L6469_01205).
  2-Oxobutanoate <=> Propanoyl-CoA. 2-Oxobutanoate + CoA <=> Propanoyl-CoA + Formate (R06987, EC 2.3.1.54). Catalysed by formate C-acetyltransferase: pflB.
  D-Fructose <=> D-Fructose 6-phosphate. ATP + D-Fructose <=> ADP + D-Fructose 6-phosphate (R00760, EC 2.7.1.4). Catalysed by fructokinase: L6469_11510.
  D-Fructose 1-phosphate <=> Glycerone phosphate. D-Fructose 1-phosphate <=> Glycerone phosphate + D-Glyceraldehyde (R02568, EC 4.1.2.13). Catalysed by fructose-bisphosphate aldolase, class II: L6469_07855.
  CMP <=> Cytidine. CMP + H2O <=> Cytidine + Orthophosphate (R00511, EC 3.1.3.5). Catalysed by 5'/3'-nucleotidase: surE.
  Cytidine <=> Uridine. Cytidine + H2O <=> Uridine + Ammonia (R01878, EC 3.5.4.5). Catalysed by cytidine deaminase: cdd (L6469_01800).
  CMP <=> Cytidine. ATP + Cytidine <=> ADP + CMP (R00513, EC 2.7.1.48). Catalysed by uridine kinase: udk (L6469_05735).
  CMP <=> Cytidine. UTP + Cytidine <=> UDP + CMP (R00516). Catalysed by uridine kinase: udk.
  CMP <=> Cytidine. GTP + Cytidine <=> GDP + CMP (R00517, EC 2.7.1.48). Catalysed by uridine kinase: udk.
  CMP <=> Cytidine. dATP + Cytidine <=> dADP + CMP (R01548). Catalysed by uridine kinase: udk.
  CMP <=> Cytidine. dGTP + Cytidine <=> dGDP + CMP (R02091). Catalysed by uridine kinase: udk.
  CMP <=> Cytidine. dCTP + Cytidine <=> dCDP + CMP (R02371). Catalysed by uridine kinase: udk.
  CMP <=> Cytidine. dUTP + Cytidine <=> dUDP + CMP (R02372). Catalysed by uridine kinase: udk.
  CDP <=> CMP. ATP + CMP <=> ADP + CDP (R00512, EC 2.7.4.25). Catalysed by CMP/dCMP kinase: cmk (L6469_07230).
  L-Serine <=> 5,10-Methylenetetrahydromethanopterin. L-Serine + 5,6,7,8-Tetrahydromethanopterin <=> 5,10-Methylenetetrahydromethanopterin + Glycine + H2O (R09099, EC 2.1.2.1). Catalysed by glycine hydroxymethyltransferase: L6469_01265.
  Uroporphyrinogen I <=> Coproporphyrinogen I. Uroporphyrinogen I <=> Coproporphyrinogen I + 4 CO2 (R04972, EC 4.1.1.37). Catalysed by uroporphyrinogen decarboxylase: hemE.
  Hydroxyproline <=> L-1-Pyrroline-3-hydroxy-5-carboxylate. Hydroxyproline + NAD+ <=> L-1-Pyrroline-3-hydroxy-5-carboxylate + NADH + H+ (R03291, EC 1.5.1.2). Catalysed by pyrroline-5-carboxylate reductase: proC.
  Hydroxyproline <=> L-1-Pyrroline-3-hydroxy-5-carboxylate. Hydroxyproline + NADP+ <=> L-1-Pyrroline-3-hydroxy-5-carboxylate + NADPH + H+ (R03293, EC 1.5.1.2). Catalysed by pyrroline-5-carboxylate reductase: proC.
  UMP <=> Uridine. UMP + H2O <=> Uridine + Orthophosphate (R00963, EC 3.1.3.5). Catalysed by 5'/3'-nucleotidase: surE.
  UMP <=> Uracil. UMP + Diphosphate <=> Uracil + 5-Phospho-alpha-D-ribose 1-diphosphate (R00966, EC 2.4.2.9). Catalysed by uracil phosphoribosyltransferase: upp (L6469_09255).
  UMP <=> Uridine. UTP + Uridine <=> UDP + UMP (R00967). Catalysed by uridine kinase: udk.
  UMP <=> Uridine. GTP + Uridine <=> GDP + UMP (R00968, EC 2.7.1.48). Catalysed by uridine kinase: udk.
  UMP <=> Uridine. ITP + Uridine <=> IDP + UMP (R00970). Catalysed by uridine kinase: udk.
  UMP <=> Uridine. dGTP + Uridine <=> dGDP + UMP (R01880). Catalysed by uridine kinase: udk.
  UMP <=> Uridine. dTTP + Uridine <=> dTDP + UMP (R02097). Catalysed by uridine kinase: udk.
  UMP <=> Uridine. dCTP + Uridine <=> dCDP + UMP (R02327). Catalysed by uridine kinase: udk.
  UMP <=> Uridine. dUTP + Uridine <=> dUDP + UMP (R02332). Catalysed by uridine kinase: udk.
  Thiamin diphosphate <=> Thiamin monophosphate. Thiamin diphosphate + H2O <=> Thiamin monophosphate + Orthophosphate (R00615, EC 3.6.1.-). Catalysed by ribosome biogenesis GTPase / thiamine phosphate phosphatase: rsgA.
  2-Polyprenyl-6-methoxy-1,4-benzoquinone <=> 2-Polyprenyl-3-methyl-6-methoxy-1,4-benzoquinone. 2-Polyprenyl-6-methoxy-1,4-benzoquinone + S-Adenosyl-L-methionine <=> 2-Polyprenyl-3-methyl-6-methoxy-1,4-benzoquinone + S-Adenosyl-L-homocysteine (R08774). Catalysed by demethylmenaquinone methyltransferase / 2-methoxy-6-polyprenyl-1,4-benzoquinol methylase: ubiE.
  UDP-N-acetylmuramoyl-L-alanyl-D-glutamyl-6-carboxy-L-lysyl-D-alanyl-D-alanine <=> Undecaprenyl-diphospho-N-acetylmuramoyl-L-alanyl-D-glutamyl-meso-2,6-diaminopimeloyl-D-alanyl-D-alanine. UDP-N-acetylmuramoyl-L-alanyl-D-glutamyl-6-carboxy-L-lysyl-D-alanyl-D-alanine + di-trans,poly-cis-Undecaprenyl phosphate <=> UMP + Undecaprenyl-diphospho-N-acetylmuramoyl-L-alanyl-D-glutamyl-meso-2,6-diaminopimeloyl-D-alanyl-D-alanine (R05630, EC 2.7.8.13). Catalysed by phospho-N-acetylmuramoyl-pentapeptide-transferase: mraY (L6469_08495).
  Undecaprenyl-diphospho-N-acetylmuramoyl-L-alanyl-D-glutamyl-meso-2,6-diaminopimeloyl-D-alanyl-D-alanine <=> Undecaprenyl-diphospho-N-acetylmuramoyl-(N-acetylglucosamine)-L-alanyl-D-glutamyl-meso-2,6-diaminopimeloyl-D-alanyl-D-alanine. Undecaprenyl-diphospho-N-acetylmuramoyl-L-alanyl-D-glutamyl-meso-2,6-diaminopimeloyl-D-alanyl-D-alanine + UDP-N-acetyl-alpha-D-glucosamine <=> Undecaprenyl-diphospho-N-acetylmuramoyl-(N-acetylglucosamine)-L-alanyl-D-glutamyl-meso-2,6-diaminopimeloyl-D-alanyl-D-alanine + UDP (R05032, EC 2.4.1.227). Catalysed by UDP-N-acetylglucosamine--N-acetylmuramyl-(pentapeptide) pyrophosphoryl-undecaprenol N-acetylglucosamine transferase: murG (L6469_08510).
  Cellulose <=> Cellodextrin. Cellulose + H2O <=> Cellulose + Cellodextrin (R11307, EC 3.2.1.4). Catalysed by endoglucanase: L6469_03450, L6469_06160.
  Cellodextrin <=> Cellobiose (R11308, EC 3.2.1.4). Catalysed by endoglucanase: L6469_03450, L6469_06160.
  L-Xylulose <=> L-Xylulose 1-phosphate. ATP + L-Xylulose <=> ADP + L-Xylulose 1-phosphate (R01902, EC 2.7.1.5). Catalysed by rhamnulokinase: rhaB (L6469_06570).
  L-Xylulose 1-phosphate <=> Glycolaldehyde. L-Xylulose 1-phosphate <=> Glycerone phosphate + Glycolaldehyde (R01785, EC 4.1.2.19). Catalysed by rhamnulose-1-phosphate aldolase: rhaD (L6469_06585).
  Nicotinate D-ribonucleotide <=> Deamino-NAD+. Deamino-NAD+ + H2O <=> AMP + Nicotinate D-ribonucleotide (R03004, EC 3.6.1.22). Catalysed by NAD+ diphosphatase: nudC (L6469_02865).
  Nicotinate D-ribonucleotide <=> Nicotinate D-ribonucleoside. Nicotinate D-ribonucleotide + H2O <=> Nicotinate D-ribonucleoside + Orthophosphate (R03346, EC 3.1.3.5). Catalysed by 5'/3'-nucleotidase: surE.
  Nicotinate D-ribonucleoside <=> Nicotinate. Nicotinate D-ribonucleoside + Orthophosphate <=> Nicotinate + alpha-D-Ribose 1-phosphate + H+ (R02295, EC 2.4.2.1). Catalysed by purine-nucleoside phosphorylase: deoD.
  dGDP <=> dGTP. dGTP + Pyruvate <=> dGDP + Phosphoenolpyruvate (R01858, EC 2.7.1.40). Catalysed by pyruvate kinase: pyk.
  dGDP <=> dGMP. ATP + dGMP <=> ADP + dGDP (R02090, EC 2.7.4.8). Catalysed by guanylate kinase: gmk.
  dCDP <=> dCMP. ATP + dCMP <=> ADP + dCDP (R01665, EC 2.7.4.25). Catalysed by CMP/dCMP kinase: cmk.
  1,4-beta-D-Mannan <=> D-Mannose. 1,4-beta-D-Mannan + (n-1) H2O <=> n D-Mannose (R01332, EC 3.2.1.78). Catalysed by mannan endo-1,4-beta-mannosidase: L6469_10290.
  Indole <=> L-Tryptophan. L-Serine + Indole <=> L-Tryptophan + H2O (R00674, EC 4.2.1.20). Catalysed by tryptophan synthase alpha chain: trpA; tryptophan synthase beta chain: trpB; tryptophan synthase beta chain: L6469_05615.
  O-Phospho-L-serine <=> L-Cysteine. O-Phospho-L-serine + Hydrogen sulfide <=> L-Cysteine + Orthophosphate (R07274, EC 2.5.1.47). Catalysed by cysteine synthase: cysK.
  Thymidine <=> dTMP. ATP + Thymidine <=> ADP + dTMP (R01567, EC 2.7.1.21). Catalysed by thymidine kinase: L6469_07605.
  Thymidine <=> dTMP. dTMP + H2O <=> Thymidine + Orthophosphate (R01569, EC 3.1.3.5). Catalysed by 5'/3'-nucleotidase: surE.
  Biotin <=> Biotinyl-5'-AMP. ATP + Biotin <=> Diphosphate + Biotinyl-5'-AMP (R01074, EC 6.3.4.15). Catalysed by BirA family transcriptional regulator, biotin operon repressor / biotin---[acetyl-CoA-carboxylase] ligase: L6469_07580.
  Biotinyl-5'-AMP <=> Holo-[carboxylase]. Biotinyl-5'-AMP + Apo-[carboxylase] <=> AMP + Holo-[carboxylase] (R05145, EC 6.3.4.15). Catalysed by BirA family transcriptional regulator, biotin operon repressor / biotin---[acetyl-CoA-carboxylase] ligase: L6469_07580.
  Maltose <=> D-Glucose. Amylose + n D-Glucose <=> n Maltose (R05196, EC 2.4.1.25). Catalysed by 4-alpha-glucanotransferase: L6469_10180.
  3-Dehydrosphinganine <=> Oxidized ceramide. 3-Dehydrosphinganine + Acyl-CoA <=> Oxidized ceramide + CoA (R13552, EC 2.3.1.-). Catalysed by bacterial ceramide synthase: L6469_09790.
  Propanoate <=> Propanoyl-CoA. ATP + Propanoate + CoA <=> AMP + Diphosphate + Propanoyl-CoA (R00925, EC 6.2.1.1). Catalysed by acetyl-CoA synthetase: L6469_08275.
  Propanoate <=> Propanoyl phosphate. ATP + Propanoate <=> ADP + Propanoyl phosphate (R01353, EC 2.7.2.1). Catalysed by acetate kinase: L6469_08350.
  D-Tagatose 6-phosphate <=> D-Tagatose 1,6-bisphosphate. D-Tagatose 6-phosphate + ATP <=> D-Tagatose 1,6-bisphosphate + ADP (R03236, EC 2.7.1.11). Catalysed by 6-phosphofructokinase 1: pfkA.
  D-Tagatose 6-phosphate <=> D-Tagatose 1,6-bisphosphate. CTP + D-Tagatose 6-phosphate <=> CDP + D-Tagatose 1,6-bisphosphate (R03237, EC 2.7.1.11). Catalysed by 6-phosphofructokinase 1: pfkA.
  D-Tagatose 6-phosphate <=> D-Tagatose 1,6-bisphosphate. UTP + D-Tagatose 6-phosphate <=> UDP + D-Tagatose 1,6-bisphosphate (R03238, EC 2.7.1.11). Catalysed by 6-phosphofructokinase 1: pfkA.
  D-Tagatose 6-phosphate <=> D-Tagatose 1,6-bisphosphate. ITP + D-Tagatose 6-phosphate <=> IDP + D-Tagatose 1,6-bisphosphate (R03239, EC 2.7.1.11). Catalysed by 6-phosphofructokinase 1: pfkA.
  N1-[(S)-3-amino-3-carboxypropyl]agmatine <=> N1-(3-Aminopropyl)agmatine. N1-[(S)-3-amino-3-carboxypropyl]agmatine <=> N1-(3-Aminopropyl)agmatine + CO2 (R13284, EC 4.1.1.127). Catalysed by carboxyaminopropylagmatine decarboxylase: nspC (L6469_01350).
  UDP-L-arabinose <=> UDP-L-arabinofuranose (R09009, EC 5.4.99.9). Catalysed by UDP-galactopyranose mutase: glf.
  Lactose <=> alpha-D-Glucose + D-Galactose. Lactose + H2O <=> alpha-D-Glucose + D-Galactose (R01678, EC 3.2.1.23). Catalysed by beta-galactosidase: L6469_11600.
  sn-Glycerol 3-phosphate <=> Glycerol. ATP + Glycerol <=> ADP + sn-Glycerol 3-phosphate (R00847, EC 2.7.1.30). Catalysed by glycerol kinase: glpK (L6469_13870).
  Ethylene glycol <=> Glycolaldehyde. Ethylene glycol + NAD+ <=> Glycolaldehyde + NADH + H+ (R01781, EC 1.1.1.77). Catalysed by lactaldehyde reductase: fucO (L6469_06855).
  Pectate <=> 4-(4-Deoxy-alpha-D-gluc-4-enuronosyl)-D-galacturonate. Pectate <=> 4-(4-Deoxy-alpha-D-gluc-4-enuronosyl)-D-galacturonate + Pectate (R02361, EC 4.2.2.2). Catalysed by pectate lyase: L6469_06360.
  5-Dehydro-4-deoxy-D-glucuronate <=> (4S)-4,6-Dihydroxy-2,5-dioxohexanoate (R04383, EC 5.3.1.17). Catalysed by 4-deoxy-L-threo-5-hexosulose-uronate ketol-isomerase: kduI (L6469_07385), kduI (L6469_09365).
  Cardiolipin <=> Phosphatidylglycerol. 2 Phosphatidylglycerol <=> Cardiolipin + Glycerol (R07390, EC 2.7.8.-). Catalysed by cardiolipin synthase A/B: cls (L6469_00885), cls (L6469_06405).
  D-Glucose 6-phosphate <=> D-Fructose 6-phosphate (R00771, EC 5.3.1.9). Catalysed by glucose-6-phosphate isomerase: L6469_06050.
  Lactosylceramide <=> Glucosylceramide. Lactosylceramide + H2O <=> Glucosylceramide + D-Galactose (R03355, EC 3.2.1.23). Catalysed by beta-galactosidase: L6469_11600.
  Cys-Gly <=> Glycine + L-Cysteine. Cys-Gly + H2O <=> L-Cysteine + Glycine (R00899, EC 3.4.13.-). Catalysed by dipeptidase D: L6469_04530.
  R-S-Cysteinylglycine <=> S-Substituted L-cysteine. R-S-Cysteinylglycine + H2O <=> S-Substituted L-cysteine + Glycine (R04951, EC 3.4.13.-). Catalysed by dipeptidase D: L6469_04530.
  4-Hydroxy-2-oxoglutarate <=> Glyoxylate. 4-Hydroxy-2-oxoglutarate <=> Pyruvate + Glyoxylate (R00470, EC 4.1.3.42). Catalysed by 2-dehydro-3-deoxyphosphogluconate aldolase / (4S)-4-hydroxy-2-oxoglutarate aldolase: L6469_02915.
  L-Asparagine <=> L-Aspartate. ATP + L-Aspartate + Ammonia <=> AMP + Diphosphate + L-Asparagine (R00483, EC 6.3.1.1). Catalysed by aspartate--ammonia ligase: asnA (L6469_05840).
  L-Asparagine <=> L-Aspartate. ATP + L-Aspartate + L-Glutamine + H2O <=> AMP + Diphosphate + L-Asparagine + L-Glutamate (R00578, EC 6.3.5.4). Catalysed by asparagine synthase (glutamine-hydrolysing): asnB (L6469_09885).
  ITP <=> IDP. ATP + IDP <=> ADP + ITP (R00722, EC 2.7.4.6). Catalysed by nucleoside-diphosphate kinase: ndk.
  2-Oxosuccinamate <=> Oxaloacetate. 2-Oxosuccinamate + H2O <=> Oxaloacetate + Ammonia (R00348, EC 3.5.1.3). Catalysed by omega-amidase: L6469_14675.
  1,4-beta-D-Xylan <=> D-Xylose. D-Xylose + 1,4-beta-D-Xylan <=> 1,4-beta-D-Xylan + H2O (R01433, EC 3.2.1.37). Catalysed by xylan 1,4-beta-xylosidase: L6469_10445.
  Deoxycytidine <=> dCMP. dCMP + H2O <=> Deoxycytidine + Orthophosphate (R01664, EC 3.1.3.5). Catalysed by 5'/3'-nucleotidase: surE.
  Deoxycytidine <=> dCMP. ATP + Deoxycytidine <=> ADP + dCMP (R01666, EC 2.7.1.74). Catalysed by deoxyadenosine/deoxycytidine kinase: L6469_06130, L6469_06135.
  O-Acetyl-L-homoserine <=> L-Homoserine. Acetyl-CoA + L-Homoserine <=> CoA + O-Acetyl-L-homoserine (R01776, EC 2.3.1.31). Catalysed by homoserine O-succinyltransferase/O-acetyltransferase: metA.
  Propane-1,2-diol <=> (S)-Lactaldehyde. Propane-1,2-diol + NAD+ <=> (S)-Lactaldehyde + NADH + H+ (R02257, EC 1.1.1.77). Catalysed by lactaldehyde reductase: fucO.
  Nicotinamide-beta-riboside <=> Nicotinamide. Nicotinamide-beta-riboside + Orthophosphate <=> Nicotinamide + alpha-D-Ribose 1-phosphate (R02294, EC 2.4.2.1). Catalysed by purine-nucleoside phosphorylase: deoD.
  Nicotinamide-beta-riboside <=> Nicotinamide D-ribonucleotide. Nicotinamide D-ribonucleotide + H2O <=> Nicotinamide-beta-riboside + Orthophosphate (R02323, EC 3.1.3.5). Catalysed by 5'/3'-nucleotidase: surE.
  Nicotinamide D-ribonucleotide <=> NAD+. NAD+ + H2O <=> AMP + Nicotinamide D-ribonucleotide (R00103, EC 3.6.1.22). Catalysed by NAD+ diphosphatase: nudC.
  L-Rhamnose <=> L-Rhamnulose (R02437, EC 5.3.1.14). Catalysed by L-rhamnose isomerase: L6469_06575.
  L-Rhamnulose <=> L-Rhamnulose 1-phosphate. ATP + L-Rhamnulose <=> ADP + L-Rhamnulose 1-phosphate (R03014, EC 2.7.1.5). Catalysed by rhamnulokinase: rhaB.
  L-Rhamnulose 1-phosphate <=> Glycerone phosphate. L-Rhamnulose 1-phosphate <=> Glycerone phosphate + (S)-Lactaldehyde (R02263, EC 4.1.2.19). Catalysed by rhamnulose-1-phosphate aldolase: rhaD.
  Deoxycytidine <=> Deoxyuridine. Deoxycytidine + H2O <=> Deoxyuridine + Ammonia (R02485, EC 3.5.4.5). Catalysed by cytidine deaminase: cdd.
  Deoxyuridine <=> dUMP. ATP + Deoxyuridine <=> ADP + dUMP (R02099, EC 2.7.1.21). Catalysed by thymidine kinase: L6469_07605.
  Deoxyuridine <=> dUMP. dUMP + H2O <=> Deoxyuridine + Orthophosphate (R02102, EC 3.1.3.5). Catalysed by 5'/3'-nucleotidase: surE.
  Deoxyuridine <=> Uracil. Deoxyuridine + Orthophosphate <=> Uracil + 2-Deoxy-D-ribose 1-phosphate (R02484, EC 2.4.2.1). Catalysed by purine-nucleoside phosphorylase: deoD.
  beta-D-Fructose 6-phosphate <=> alpha-D-Glucose 6-phosphate. alpha-D-Glucose 6-phosphate <=> beta-D-Fructose 6-phosphate (R02740, EC 5.3.1.9). Catalysed by glucose-6-phosphate isomerase: L6469_06050.
  2-Deoxy-D-ribose 5-phosphate <=> D-Glyceraldehyde 3-phosphate. 2-Deoxy-D-ribose 5-phosphate <=> D-Glyceraldehyde 3-phosphate + Acetaldehyde (R01066, EC 4.1.2.4). Catalysed by deoxyribose-phosphate aldolase: deoC (L6469_08935).
  3-Oxoacyl-[acyl-carrier protein] <=> (3R)-3-Hydroxyacyl-[acyl-carrier protein]. (3R)-3-Hydroxyacyl-[acyl-carrier protein] + NADP+ <=> 3-Oxoacyl-[acyl-carrier protein] + NADPH + H+ (R02767, EC 1.1.1.100). Catalysed by 3-oxoacyl-[acyl-carrier protein] reductase: fabG.
  UDP-N-acetylmuramoyl-L-alanine <=> UDP-N-acetylmuramoyl-L-alanyl-D-glutamate. ATP + UDP-N-acetylmuramoyl-L-alanine + D-Glutamate <=> ADP + Orthophosphate + UDP-N-acetylmuramoyl-L-alanyl-D-glutamate (R02783, EC 6.3.2.9). Catalysed by UDP-N-acetylmuramoylalanine--D-glutamate ligase: murD (L6469_08500).
  UDPMurNAc(oyl-L-Ala-D-gamma-Glu-L-Lys-D-Ala-D-Ala) <=> MurAc(oyl-L-Ala-D-gamma-Glu-L-Lys-D-Ala-D-Ala)-diphospho-undecaprenol. UDPMurNAc(oyl-L-Ala-D-gamma-Glu-L-Lys-D-Ala-D-Ala) + di-trans,poly-cis-Undecaprenyl phosphate <=> UMP + MurAc(oyl-L-Ala-D-gamma-Glu-L-Lys-D-Ala-D-Ala)-diphospho-undecaprenol (R05629, EC 2.7.8.13). Catalysed by phospho-N-acetylmuramoyl-pentapeptide-transferase: mraY.
  MurAc(oyl-L-Ala-D-gamma-Glu-L-Lys-D-Ala-D-Ala)-diphospho-undecaprenol <=> Undecaprenyl-diphospho-N-acetylmuramoyl-(N-acetylglucosamine)-L-alanyl-gamma-D-glutamyl-L-lysyl-D-alanyl-D-alanine. MurAc(oyl-L-Ala-D-gamma-Glu-L-Lys-D-Ala-D-Ala)-diphospho-undecaprenol + UDP-N-acetyl-alpha-D-glucosamine <=> Undecaprenyl-diphospho-N-acetylmuramoyl-(N-acetylglucosamine)-L-alanyl-gamma-D-glutamyl-L-lysyl-D-alanyl-D-alanine + UDP (R05662, EC 2.4.1.227). Catalysed by UDP-N-acetylglucosamine--N-acetylmuramyl-(pentapeptide) pyrophosphoryl-undecaprenol N-acetylglucosamine transferase: murG.
  Pantetheine <=> Pantetheine 4'-phosphate. ATP + Pantetheine <=> ADP + Pantetheine 4'-phosphate (R02971, EC 2.7.1.33). Catalysed by type II pantothenate kinase: coaW.
  UDP-N-acetylmuramoyl-L-alanine <=> UDP-N-acetylmuramate. ATP + UDP-N-acetylmuramate + L-Alanine <=> ADP + Orthophosphate + UDP-N-acetylmuramoyl-L-alanine (R03193, EC 6.3.2.8). Catalysed by UDP-N-acetylmuramate--alanine ligase: murC (L6469_08515).
  2-Carboxy-2,5-dihydro-5-oxofuran-2-acetate <=> 2-Oxo-2,3-dihydrofuran-5-acetate. 2-Carboxy-2,5-dihydro-5-oxofuran-2-acetate <=> 2-Oxo-2,3-dihydrofuran-5-acetate + CO2 (R03470, EC 4.1.1.44). Catalysed by 4-carboxymuconolactone decarboxylase: L6469_04260.
  3'-AMP <=> Adenosine. 3'-AMP + H2O <=> Adenosine + Orthophosphate (R01562, EC 3.1.3.6). Catalysed by 5'/3'-nucleotidase: surE.
  3'-UMP <=> Uridine. 3'-UMP + H2O <=> Uridine + Orthophosphate (R01877, EC 3.1.3.6). Catalysed by 5'/3'-nucleotidase: surE.
  Carbamate <=> Carbamoyl phosphate. ATP + Carbamate <=> ADP + Carbamoyl phosphate (R01395, EC 6.3.5.5). Catalysed by carbamoyl-phosphate synthase large subunit: carB; carbamoyl-phosphate synthase small subunit: carA.
  D-Allose 6-phosphate <=> D-Allulose 6-phosphate (R09030, EC 5.3.1.6). Catalysed by ribose 5-phosphate isomerase B: rpiB.
  Glutaminyl-tRNA <=> L-Glutamine. ATP + L-Glutamine + tRNA(Gln) <=> AMP + Diphosphate + Glutaminyl-tRNA (R03652, EC 6.1.1.18). Catalysed by glutaminyl-tRNA synthetase: L6469_02770.
  3'-CMP <=> Cytidine. 3'-CMP + H2O <=> Cytidine + Orthophosphate (R02370, EC 3.1.3.6). Catalysed by 5'/3'-nucleotidase: surE.
  Selenohomocysteine <=> L-Selenomethionine. Selenohomocysteine + 5-Methyltetrahydropteroyltri-L-glutamate <=> L-Selenomethionine + Tetrahydropteroyltri-L-glutamate (R09365, EC 2.1.1.13, 2.1.1.14). Catalysed by 5-methyltetrahydrofolate--homocysteine methyltransferase: metH; 5-methyltetrahydropteroyltriglutamate--homocysteine methyltransferase: metE.
  L-Selenomethionine <=> Selenomethionyl-tRNA(Met). ATP + L-Selenomethionine + tRNA(Met) <=> AMP + Diphosphate + Selenomethionyl-tRNA(Met) (R04773, EC 6.1.1.10). Catalysed by methionyl-tRNA synthetase: metG (L6469_09405).
  Guanosine 3'-phosphate <=> Guanosine. Guanosine 3'-phosphate + H2O <=> Guanosine + Orthophosphate (R02148, EC 3.1.3.6). Catalysed by 5'/3'-nucleotidase: surE.
  Dextran <=> Isomaltose (R11309, EC 3.2.1.11). Catalysed by dextranase: L6469_11895.
  Acyl-[acyl-carrier protein] + Malonyl-[acyl-carrier protein] <=> 3-Oxoacyl-[acyl-carrier protein] + CO2 + Acyl-carrier protein (R02768, EC 2.3.1.179). Catalysed by 3-oxoacyl-[acyl-carrier-protein] synthase II: fabF.

[Other genes on the map]
  atpB (L6469_01495): F-type H+-transporting ATPase subunit a [K02108]
  atpF (L6469_01505): F-type H+-transporting ATPase subunit b [K02109]
  atpE (L6469_01500): F-type H+-transporting ATPase subunit c [K02110]
  atpA (L6469_01515): F-type H+/Na+-transporting ATPase subunit alpha [K02111; EC 7.1.2.2, 7.2.2.1]
  atpD (L6469_01480): F-type H+/Na+-transporting ATPase subunit beta [K02112; EC 7.1.2.2, 7.2.2.1]
  atpC (L6469_01485): F-type H+-transporting ATPase subunit epsilon [K02114]
  mtgA (L6469_02505): peptidoglycan glycosyltransferase [K03814; EC 2.4.99.28]
  L6469_01280: transglycosylase domain-containing protein [K05366; EC 2.4.99.28, 3.4.16.4]
  mrdA (L6469_07645): penicillin-binding protein 2 [K05515; EC 3.4.16.4]
  dacB (L6469_06460): serine-type D-Ala-D-Ala carboxypeptidase/endopeptidase (penicillin-binding protein 4) [K07259; EC 3.4.16.4, 3.4.21.-]

The pathway described above: Metabolic pathways - Segatella baroniae
KEGG pathway sbao01100

[Modules complete in this genome]
  Lysine biosynthesis, DAP dehydrogenase pathway, aspartate => lysine (M00526)
  Lysine biosynthesis, DAP aminotransferase pathway, aspartate => lysine (M00527)
  Valine/isoleucine biosynthesis, pyruvate => valine / 2-oxobutanoate => isoleucine (M00019)
  Serine biosynthesis, glycerate-3P => serine (M00020)
  Cysteine biosynthesis, serine => cysteine (M00021)
  Tryptophan biosynthesis, chorismate => tryptophan (M00023)
  Riboflavin biosynthesis, plants and bacteria, GTP => riboflavin/FMN/FAD (M00125)
  Histidine biosynthesis, PRPP => histidine (M00026)
  Adenine ribonucleotide biosynthesis, IMP => ADP,ATP (M00049)
  Guanine ribonucleotide biosynthesis, IMP => GDP,GTP (M00050)
  Pyrimidine ribonucleotide biosynthesis, UMP => UDP/UTP,CDP/CTP (M00052)
  beta-Oxidation, acyl-CoA synthesis (M00086)
  CMP-KDO biosynthesis, ribulose-5P => CMP-KDO (M00063)
  Citrate cycle, first carbon oxidation, oxaloacetate => 2-oxoglutarate (M00010)
  Proline biosynthesis, glutamate => proline (M00015)
  Coenzyme A biosynthesis, pantothenate => CoA (M00120)
  Isoleucine biosynthesis, pyruvate => 2-oxobutanoate (M00535)
  Isoleucine biosynthesis, threonine => 2-oxobutanoate => isoleucine (M00570)
  F-type ATPase, prokaryotes and chloroplasts (M00157)
  Phosphate acetyltransferase-acetate kinase pathway, acetyl-CoA => acetate (M00579)
  Leucine biosynthesis, 2-oxoisovalerate => 2-oxoisocaproate (M00432)
  Pyruvate oxidation, pyruvate => acetyl-CoA (M00307)
  Phosphatidylethanolamine (PE) biosynthesis, PA => PS => PE (M00093)
  CAM (Crassulacean acid metabolism), light (M00169)
  Glycogen degradation, glycogen => glucose-6P (M00855)
  dTDP-L-Rha biosynthesis, Glc-1P => dTDP-L-Rha (M00793)
  Pyridoxal phosphate biosynthesis, R5P + glyceraldehyde-3P + glutamine => pyridoxal-P (M00916)
  PreQ1 biosynthesis, GTP => 7-Aminomethyl-7-deazaguanine (M00988)
  UDP-Galf biosynthesis, UDP-Glc => UDP-Galf (M01004)
  GDP-Man biosynthesis, Fru-6P => GDP-Man (M01000)

[Related pathways]
  Glycolysis / Gluconeogenesis; Citrate cycle (TCA cycle); Pentose phosphate pathway; Pentose and glucuronate interconversions; Fructose and mannose metabolism; Galactose metabolism; Ascorbate and aldarate metabolism; Fatty acid biosynthesis; Ubiquinone and other terpenoid-quinone biosynthesis; Oxidative phosphorylation; Arginine biosynthesis; Purine metabolism; Pyrimidine metabolism; Alanine, aspartate and glutamate metabolism; Glycine, serine and threonine metabolism; Monobactam biosynthesis; Cysteine and methionine metabolism; Valine, leucine and isoleucine degradation; Valine, leucine and isoleucine biosynthesis; Lysine biosynthesis; Arginine and proline metabolism; Carbapenem biosynthesis; Histidine metabolism; Tyrosine metabolism; Phenylalanine metabolism; Benzoate degradation; Phenylalanine, tyrosine and tryptophan biosynthesis; Novobiocin biosynthesis; beta-Alanine metabolism; Taurine and hypotaurine metabolism; Selenocompound metabolism; Cyanoamino acid metabolism; D-Amino acid metabolism; Glutathione metabolism; Starch and sucrose metabolism; Other glycan degradation; Amino sugar and nucleotide sugar metabolism; Streptomycin biosynthesis; Polyketide sugar unit biosynthesis; Acarbose and validamycin biosynthesis; Lipopolysaccharide biosynthesis; O-Antigen nucleotide sugar biosynthesis; Exopolysaccharide biosynthesis; Peptidoglycan biosynthesis; Teichoic acid biosynthesis; Glycerolipid metabolism; Inositol phosphate metabolism; Glycerophospholipid metabolism; Sphingolipid metabolism; Pyruvate metabolism; Glyoxylate and dicarboxylate metabolism; Propanoate metabolism; Butanoate metabolism; C5-Branched dibasic acid metabolism; One carbon pool by folate; Methane metabolism; Carbon fixation by Calvin cycle; Other carbon fixation pathways; Thiamine metabolism; Riboflavin metabolism; Vitamin B6 metabolism; Nicotinate and nicotinamide metabolism; Pantothenate and CoA biosynthesis; Biotin metabolism; Folate biosynthesis; Porphyrin metabolism; Terpenoid backbone biosynthesis; Nitrogen metabolism; Sulfur metabolism; Degradation of flavonoids; Biosynthesis of various plant secondary metabolites
